1328.24 (emmamglass/Bacterial_Pathogens_GENRE_Database): Selenocompound metabolism
Organism: Streptococcus anginosus
8 reactions and 21 genes.
The model file names no subsystems; reactions are grouped by the subsystem or pathway that their identifiers have in BiGG, VMH, KEGG or MetaCyc, so a group may be only a fragment of its pathway.
The model names genes by KEGG entries, such as mrm:A7982_04648. These are probably homologs, not this organism's own genes.

1. ATP:selenate adenylyltransferase, EC 2.7.7.4
   Selenate + ATP ⇌ PPi + Adenylylselenate  (cytosol)
   Genes: mrm:A7982_04648 or fer:FNB15_04195 or rpe:RPE_1761 or cfm:BJL90_12025 or gur:Gura_3828

2. Hydrogen selenide:NADP+ oxidoreductase, EC 1.8.1.-, 1.8.1.9
   Selenite + 3 NADPH + 4 H+ ⇌ Selenide + 3 H2O + 3 NADP  (cytosol)
   Genes: taci:TDSAC_0959 or nom:AAT17_03620 or sans:DK43_08300 or hcv:FTV88_2844 or upi:EJG51_003790 or tpr:Tpau_2496

3. CHLREDRAFT_179884 aminotransferase-like protein [SP:A8JGE3_CHLRE], EC 4.4.1.16
   Selenocysteine + AH2 ⇌ L-Alanine + Selenide + A  (cytosol)
   Genes: rvi:RVIR1_05940 or cuj:CUL131002_1183c or spei:EHW89_01770

4. methaneselenol:NADP+ oxidoreductase, EC 1.8.1.9
   Methylselenic acid + 2 NADPH + 3 H+ ⇌ Methaneselenol + 2 H2O + 2 NADP  (cytosol)
   Genes: taci:TDSAC_0959 or nom:AAT17_03620 or sans:DK43_08300 or hcv:FTV88_2844 or upi:EJG51_003790 or tpr:Tpau_2496

5. O-phosphorylhomoserine phosphate-lyase (adding selenocysteine), EC 2.5.1.48
   O-Phosphorylhomoserine + Selenocysteine ⇌ Phosphate + Selenocystathionine  (cytosol)
   Genes: sans:DK43_07855

6. Selenocystathionine L-homocysteine-lyase (deaminating), EC 4.4.1.8
   Selenocystathionine + H2O ⇌ NH3 + Pyruvate + Selenohomocysteine  (cytosol)
   Genes: sans:DK43_07850

7. 5-methyltetrahydropteroyltri-L-glutamate:L-selenohomocysteine Se-methyltransferase, EC 2.1.1.13, 2.1.1.14
   5-Methyltetrahydropteroyltri-L-glutamate + Selenohomocysteine ⇌ Tetrahydropteroyltri-L-glutamate + Selenomethionine  (cytosol)
   Genes: daa:AKL17_2636 or sans:DK43_01650 or sans:DK43_01565

8. Selenomethionine:tRNAMet ligase (AMP-forming), EC 6.1.1.10
   ATP + 2 H+ + Selenomethionine + tRNA(Met) ⇌ Selenomethionyl-tRNA(Met) + PPi + AMP  (cytosol)
   Genes: sans:DK43_07720 or agw:QT03_C0001G1332